Path2Models BMID000000140634: Isoquinoline alkaloid biosynthesis
Organism: Rickettsia rickettsii str. Hauke
2 reactions and 1 gene.
The model assigns no subsystems; reactions are grouped by the KEGG pathway of their KEGG reaction, so a group may be only a fragment of its pathway. Arrows are two-way because the pipeline did not curate directions.

1. L-tyrosine:2-oxoglutarate aminotransferase, EC 2.6.1.1, 2.6.1.5, 2.6.1.57, 2.6.1.9
   2-oxoglutarate + L-tyrosine zwitterion ⇌ 3-(4-hydroxyphenyl)pyruvate + L-glutamate  (intracellular)
   Genes: RPM_00700
   KEGG R00734

2. L-Tyrosine:oxygen oxidoreductase (deaminating), EC 1.4.3.2
   H(+) + H2O + dioxygen + L-tyrosine zwitterion ⇌ H(+) + NH4(+) + 3-(4-hydroxyphenyl)pyruvate + hydrogen peroxide  (intracellular)
   Genes: RPM_00700
   KEGG R00729